AGORA2 Comamonas terrigena NBRC 13299: Alanine and aspartate metabolism
Organism: Comamonas terrigena NBRC 13299
9 reactions and 23 genes.

1. Alanine Racemase, EC 5.1.1.1
   L-alanine <-> D-alanine  (cytosol)
   Genes: CT3_RS12760

2. D-alanine--D-alanine ligase (EC 6.3.2.4)
   2 D-alanine + ATP -> ADP + D-Alanyl-D-alanine + H+ + phosphate  (cytosol)

3. D-Amino acid dehydrogenase, EC 1.4.99.1
   D-alanine + FAD + H2O -> FADH2 + Ammonium + Pyruvate  (cytosol)
   Genes: CT3_RS00950 or CT3_RS09675 or CT3_RS12165 or CT3_RS00960 or CT3_RS08640 or CT3_RS12255

4. ala-L[c]:3-oxopropanoate aminotransferase, EC 2.6.1.18
   2-methyl-3-oxopropanoate + L-alanine <-> (S)-3-aminoisobutyric acid + Pyruvate  (cytosol)
   Genes: CT3_RS11725

5. L-Asparagine Amidohydrolase / Cyanoamino Acid Metabolism / Nitrogen Metabolism Ec:3.5.1.1 Ec:3.5.1.38
   L-asparagine + H2O -> L-aspartate + Ammonium  (cytosol)
   Genes: CT3_RS19375 or CT3_RS00565 or CT3_RS00205

6. Argininosuccinate Synthase, EC 6.3.4.5
   L-aspartate + ATP + L-citrulline -> AMP + N(omega)-(L-Arginino)succinate + H+ + Diphosphate  (cytosol)
   Genes: CT3_RS02990

7. Argininosuccinate Lyase, EC 4.3.2.1
   N(omega)-(L-Arginino)succinate <-> L-arginine + Fumarate  (cytosol)
   Genes: CT3_RS10440

8. L-aspartase, EC 4.3.1.1
   L-aspartate -> Fumarate + Ammonium  (cytosol)
   Genes: CT3_RS18755 or CT3_RS17065

9. Aspartate Transaminase, EC 2.6.1.1
   2-Oxoglutarate + L-aspartate <-> L-glutamate + Oxaloacetate  (cytosol)
   Genes: CT3_RS16490 or CT3_RS15985 or CT3_RS05645 or CT3_RS02275 or CT3_RS09950 or CT3_RS15210 or CT3_RS13370 or fdxH [CT3_RS04210]

Genes: CT3_RS12760, CT3_RS10440, CT3_RS02990, CT3_RS18755, CT3_RS17065, CT3_RS16490, CT3_RS15985, CT3_RS05645, CT3_RS02275, CT3_RS09950, CT3_RS15210, CT3_RS13370, fdxH, CT3_RS00950, CT3_RS09675, CT3_RS12165, CT3_RS00960, CT3_RS08640, CT3_RS12255, CT3_RS11725, CT3_RS19375, CT3_RS00565, CT3_RS00205